Glycerophospholipid metabolism in an organism or community that the file does not name
Subsystem of SRR9220558.asm1 (Gibbons-Lab/2021_microbiome_course_data), a genome-scale metabolic model of an organism or community that the file does not name. It holds 161 reactions and 29 genes.
The model file names no subsystems; reactions are grouped by the subsystem or pathway that their identifiers have in BiGG, VMH, KEGG or MetaCyc, so a group may be only a fragment of its pathway.

1. 2 acyl acyl carrier protein glycerophospho glycerol acyltransferase  n C160
   2-Acyl-sn-glycero-3-phosphoglycerol (n-C16:1) + Cis-hexadec-9-enoyl-[acyl-carrier protein] (n-C16:1) → Acyl carrier protein + Phosphatidylglycerol (dihexadec-9-enoyl, n-C16:1)  (cytosol)
   Genes: k141_145_165

2. 2 acyl acyl carrier protein glycerophospho glycerol acyltransferase  n C160
   2-Acyl-sn-glycero-3-phosphoethanolamine (n-C16:1) + Cis-hexadec-9-enoyl-[acyl-carrier protein] (n-C16:1) → Acyl carrier protein + Phosphatidylethanolamine (dihexadec-9enoyl, n-C16:1)  (cytosol)
   Genes: k141_145_165

3. 2-acyl-glycerophospho-ethanolamine acyltransferase (n-C14:0)
   2-Acyl-sn-glycero-3-phosphoethanolamine (n-C14:0) + ATP + Tetradecanoate (n-C14:0) → AMP + Phosphatidylethanolamine (ditetradecanoyl, n-C14:0) + Diphosphate  (cytosol)
   Genes: k141_145_164

4. 2-acyl-glycerophospho-ethanolamine acyltransferase (n-C16:0), EC 2.3.1.40
   2-Acyl-sn-glycero-3-phosphoethanolamine (n-C16:0) + ATP + Hexadecanoate (n-C16:0) → AMP + Phosphatidylethanolamine (dihexadecanoyl, n-C16:0) + Diphosphate  (cytosol)
   Genes: k141_145_164

5. 2-acyl-glycerophospho-ethanolamine acyltransferase (n-C18:0), EC 2.3.1.40
   2-Acyl-sn-glycero-3-phosphoethanolamine (n-C18:0) + ATP + Octadecanoate (n-C18:0) → AMP + Phosphatidylethanolamine (dioctadecanoyl, n-C18:0) + Diphosphate  (cytosol)
   Genes: k141_145_164

6. 2-acyl-glycerophospho-ethanolamine acyltransferase (n-C18:1)
   2-Acyl-sn-glycero-3-phosphoethanolamine (n-C18:1) + ATP + Octadecenoate (n-C18:1) → AMP + Phosphatidylethanolamine (dioctadec-11-enoyl, n-C18:1) + Diphosphate  (cytosol)
   Genes: k141_145_164

7. 2-acyl-glycerophospho-glycerol acyltransferase (n-C14:0)
   2-Acyl-sn-glycero-3-phosphoglycerol (n-C14:0) + ATP + Tetradecanoate (n-C14:0) → AMP + Phosphatidylglycerol (ditetradecanoyl, n-C14:0) + Diphosphate  (cytosol)
   Genes: k141_145_164

8. 2-acyl-glycerophospho-glycerol acyltransferase (n-C16:0)
   2-Acyl-sn-glycero-3-phosphoglycerol (n-C16:0) + ATP + Hexadecanoate (n-C16:0) → AMP + Phosphatidylglycerol (dihexadecanoyl, n-C16:0) + Diphosphate  (cytosol)
   Genes: k141_145_164

9. 2-acyl-glycerophospho-glycerol acyltransferase (n-C18:0)
   2-Acyl-sn-glycero-3-phosphoglycerol (n-C18:0) + ATP + Octadecanoate (n-C18:0) → AMP + Phosphatidylglycerol (dioctadecanoyl, n-C18:0) + Diphosphate  (cytosol)
   Genes: k141_145_164

10. 2-acyl-glycerophospho-glycerol acyltransferase (n-C18:1)
   2-Acyl-sn-glycero-3-phosphoglycerol (n-C18:1) + ATP + Octadecenoate (n-C18:1) → AMP + Phosphatidylglycerol (dioctadec-11-enoyl, n-C18:1) + Diphosphate  (cytosol)
   Genes: k141_145_164

11. Acyl-(acyl carrier protein):phosphate acyltransferase (C12:0)
   Dodecanoyl-ACP (n-C12:0ACP) + H+ + Phosphate → Acyl carrier protein + Dodecanoly-phosphate (n-C12:0)  (cytosol)
   Genes: k141_191_6 or (k141_191_2 and k141_191_6)

12. Acyl-phosphate:glycerol-3-phosphate acyltransferase (C12:0)
   Dodecanoly-phosphate (n-C12:0) + Glycerol 3-phosphate → 1-dodecanoyl-sn-glycerol 3-phosphate + H+ + Phosphate  (cytosol)
   Genes: k141_150_49

13. 1-tetradecanoyl-sn-glycerol 3-phosphate O-acyltransferase (n-C12:0), EC 2.3.1.51
   1-dodecanoyl-sn-glycerol 3-phosphate + Dodecanoyl-ACP (n-C12:0ACP) → Acyl carrier protein + 1,2-didodecanoyl-sn-glycerol 3-phosphate  (cytosol)
   Genes: k141_150_12

14. CDP-diacylglycerol synthetase (n-C12:0), EC 2.7.7.41
   CTP + H+ + 1,2-didodecanoyl-sn-glycerol 3-phosphate → CDP-1,2-didodecanoylglycerol + Diphosphate  (cytosol)
   Genes: k141_240_27 or k141_24_50

15. CDP-Diacylglycerol pyrophostatase (n-C12:0), EC 3.6.1.26
   CDP-1,2-didodecanoylglycerol + H2O → CMP + 2 H+ + 1,2-didodecanoyl-sn-glycerol 3-phosphate  (cytosol)
   Genes: k141_212_85

16. Phosphatidate phosphatase (n-C12:0)
   H2O + 1,2-didodecanoyl-sn-glycerol 3-phosphate → 1,2-Diacyl-sn-glycerol (didodecanoyl, n-C12:0) + Phosphate  (cytosol)
   Genes: k141_24_121

17. Diacylglycerol kinase (n-C12:0)
   1,2-Diacyl-sn-glycerol (didodecanoyl, n-C12:0) + ATP → ADP + H+ + 1,2-didodecanoyl-sn-glycerol 3-phosphate  (cytosol)
   Genes: k141_101_37

18. Phosphatidylglycerol synthase (n-C12:0), EC 2.7.8.5
   CDP-1,2-didodecanoylglycerol + Glycerol 3-phosphate → CMP + H+ + Phosphatidylglycerophosphate (didodecanoyl, n-C12:0)  (cytosol)
   Genes: k141_269_297

19. Phosphatidylglycerol phosphate phosphatase (n-C14:0), EC 3.1.3.27
   H2O + Phosphatidylglycerophosphate (didodecanoyl, n-C12:0) → Phosphatidylglycerol (didodecanoyl, n-C12:0) + Phosphate  (cytosol)
   Genes: k141_231_95 or k141_24_121

20. Phosphatidylserine syntase (n-C12:0), EC 2.7.8.8
   CDP-1,2-didodecanoylglycerol + L-Serine → CMP + H+ + Phosphatidylserine (didodecanoyl, n-C12:0)  (cytosol)
   Genes: k141_51_3

21. Phosphatidylserine decarboxylase (n-C12:0), EC 4.1.1.65
   H+ + Phosphatidylserine (didodecanoyl, n-C12:0) → CO2 + Phosphatidylethanolamine (didodecanoyl, n-C12:0)  (cytosol)
   Genes: k141_101_151

22. Acylphosphatase (C12:0)
   Dodecanoly-phosphate (n-C12:0) + H2O → Dodecanoate (n-C12:0) + 2 H+ + Phosphate  (cytosol)
   Genes: k141_216_99

23. 2-acyl-glycerophospho-ethanolamine acyltransferase (n-C12:0)
   2-Acyl-sn-glycero-3-phosphoethanolamine (n-C12:0) + ATP + Dodecanoate (n-C12:0) → AMP + Phosphatidylethanolamine (didodecanoyl, n-C12:0) + Diphosphate  (cytosol)
   Genes: k141_145_164

24. 2-acyl-glycerophospho-glycerol acyltransferase (n-C12:0)
   2-Acyl-sn-glycero-3-phosphoglycerol (n-C12:0) + ATP + Dodecanoate (n-C12:0) → AMP + Phosphatidylglycerol (didodecanoyl, n-C12:0) + Diphosphate  (cytosol)
   Genes: k141_145_164

25. Acyl-(acyl carrier protein):phosphate acyltransferase (C14:1)
   H+ + Phosphate + Cis-tetradec-7-enoyl-[acyl-carrier protein] (n-C14:1) → Acyl carrier protein + Tetradecanoyl-phosphate (n-C14:1)  (cytosol)
   Genes: k141_191_6 or (k141_191_2 and k141_191_6)

26. Acyl-phosphate:glycerol-3-phosphate acyltransferase (C14:1)
   Glycerol 3-phosphate + Tetradecanoyl-phosphate (n-C14:1) → 1-tetradec-7-enoyl-sn-glycerol 3-phosphate + H+ + Phosphate  (cytosol)
   Genes: k141_150_49

27. 1-tetradec-7-enoyl-sn-glycerol 3-phosphate O-acyltransferase (n-C14:1), EC 2.3.1.51
   1-tetradec-7-enoyl-sn-glycerol 3-phosphate + Cis-tetradec-7-enoyl-[acyl-carrier protein] (n-C14:1) → Acyl carrier protein + 1,2-ditetradec-7-enoyl-sn-glycerol 3-phosphate  (cytosol)
   Genes: k141_150_12

28. CDP-diacylglycerol synthetase (n-C14:1), EC 2.7.7.41
   CTP + H+ + 1,2-ditetradec-7-enoyl-sn-glycerol 3-phosphate → CDP-1,2-ditetradec-7-enoylglycerol + Diphosphate  (cytosol)
   Genes: k141_240_27 or k141_24_50

29. CDP-Diacylglycerol pyrophostatase (n-C14:1), EC 3.6.1.26
   CDP-1,2-ditetradec-7-enoylglycerol + H2O → CMP + 2 H+ + 1,2-ditetradec-7-enoyl-sn-glycerol 3-phosphate  (cytosol)
   Genes: k141_212_85

30. Phosphatidate phosphatase (n-C14:1)
   H2O + 1,2-ditetradec-7-enoyl-sn-glycerol 3-phosphate → 1,2-Diacyl-sn-glycerol (ditetradec-7-enoyl, n-C14:1) + Phosphate  (cytosol)
   Genes: k141_24_121

31. Diacylglycerol kinase (n-C14:1)
   1,2-Diacyl-sn-glycerol (ditetradec-7-enoyl, n-C14:1) + ATP → ADP + H+ + 1,2-ditetradec-7-enoyl-sn-glycerol 3-phosphate  (cytosol)
   Genes: k141_101_37

32. Phosphatidylglycerol synthase (n-C14:1)
   CDP-1,2-ditetradec-7-enoylglycerol + Glycerol 3-phosphate → CMP + H+ + Phosphatidylglycerophosphate (ditetradec-7-enoyl, n-C14:1)  (cytosol)
   Genes: k141_269_297

33. Phosphatidylglycerol phosphate phosphatase (n-C14:1)
   H2O + Phosphatidylglycerophosphate (ditetradec-7-enoyl, n-C14:1) → Phosphatidylglycerol (ditetradec-7-enoyl, n-C14:1) + Phosphate  (cytosol)
   Genes: k141_231_95 or k141_24_121

34. Phosphatidylserine syntase (n-C14:1)
   CDP-1,2-ditetradec-7-enoylglycerol + L-Serine → CMP + H+ + Phosphatidylserine (ditetradec-7-enoyl, n-C14:1)  (cytosol)
   Genes: k141_51_3

35. Phosphatidylserine decarboxylase (n-C14:1)
   H+ + Phosphatidylserine (ditetradec-7-enoyl, n-C14:1) → CO2 + Phosphatidylethanolamine (ditetradec-7-enoyl, n-C14:1)  (cytosol)
   Genes: k141_101_151

36. Acylphosphatase (C14:1)
   H2O + Tetradecanoyl-phosphate (n-C14:1) → 2 H+ + Phosphate + Tetradecenoate (n-C14:1)  (cytosol)
   Genes: k141_216_99

37. 2-acyl-glycerophospho-ethanolamine acyltransferase (n-C14:1)
   2-Acyl-sn-glycero-3-phosphoethanolamine (n-C14:1) + ATP + Tetradecenoate (n-C14:1) → AMP + Phosphatidylethanolamine (ditetradec-7-enoyl, n-C14:1) + Diphosphate  (cytosol)
   Genes: k141_145_164

38. 2-acyl-glycerophospho-glycerol acyltransferase (n-C14:1)
   2-Acyl-sn-glycero-3-phosphoglycerol (n-C14:1) + ATP + Tetradecenoate (n-C14:1) → AMP + Phosphatidylglycerol (ditetradec-7-enoyl, n-C14:1) + Diphosphate  (cytosol)
   Genes: k141_145_164

39. Acyl-(acyl carrier protein):phosphate acyltransferase (C16:1)
   H+ + Cis-hexadec-9-enoyl-[acyl-carrier protein] (n-C16:1) + Phosphate → Acyl carrier protein + Hexadecanoyl-phosphate (n-C16:1)  (cytosol)
   Genes: k141_191_6 or (k141_191_2 and k141_191_6)

40. Acyl-phosphate:glycerol-3-phosphate acyltransferase (C16:1)
   Glycerol 3-phosphate + Hexadecanoyl-phosphate (n-C16:1) → 1-hexadec-9-enoyl-sn-glycerol 3-phosphate + H+ + Phosphate  (cytosol)
   Genes: k141_150_49

41. 1-hexadec-7-enoyl-sn-glycerol 3-phosphate O-acyltransferase (n-C16:1), EC 2.3.1.51
   1-hexadec-9-enoyl-sn-glycerol 3-phosphate + Cis-hexadec-9-enoyl-[acyl-carrier protein] (n-C16:1) → Acyl carrier protein + 1,2-dihexadec-9-enoyl-sn-glycerol 3-phosphate  (cytosol)
   Genes: k141_150_12

42. CDP-diacylglycerol synthetase (n-C16:1), EC 2.7.7.41
   CTP + H+ + 1,2-dihexadec-9-enoyl-sn-glycerol 3-phosphate → CDP-1,2-dihexadec-9-enoylglycerol + Diphosphate  (cytosol)
   Genes: k141_240_27 or k141_24_50

43. CDP-Diacylglycerol pyrophostatase (n-C16:1), EC 3.6.1.26
   CDP-1,2-dihexadec-9-enoylglycerol + H2O → CMP + 2 H+ + 1,2-dihexadec-9-enoyl-sn-glycerol 3-phosphate  (cytosol)
   Genes: k141_212_85

44. Phosphatidate phosphatase (n-C16:1)
   H2O + 1,2-dihexadec-9-enoyl-sn-glycerol 3-phosphate → 1,2-Diacyl-sn-glycerol (dihexadec-9-enoyl, n-C16:1) + Phosphate  (cytosol)
   Genes: k141_24_121

45. Diacylglycerol kinase (n-C16:1)
   1,2-Diacyl-sn-glycerol (dihexadec-9-enoyl, n-C16:1) + ATP → ADP + H+ + 1,2-dihexadec-9-enoyl-sn-glycerol 3-phosphate  (cytosol)
   Genes: k141_101_37

46. Phosphatidylglycerol synthase (n-C16:1), EC 2.7.8.5
   CDP-1,2-dihexadec-9-enoylglycerol + Glycerol 3-phosphate → CMP + H+ + Phosphatidylglycerophosphate (dihexadec-9-enoyl, n-C16:1)  (cytosol)
   Genes: k141_269_297

47. Phosphatidylglycerol phosphate phosphatase (n-C16:1), EC 3.1.3.27
   H2O + Phosphatidylglycerophosphate (dihexadec-9-enoyl, n-C16:1) → Phosphatidylglycerol (dihexadec-9-enoyl, n-C16:1) + Phosphate  (cytosol)
   Genes: k141_231_95 or k141_24_121

48. Phosphatidylserine syntase (n-C16:1), EC 2.7.8.8
   CDP-1,2-dihexadec-9-enoylglycerol + L-Serine → CMP + H+ + Phosphatidylserine (dihexadec-9-enoyl, n-C16:1)  (cytosol)
   Genes: k141_51_3

49. Phosphatidylserine decarboxylase (n-C16:1), EC 4.1.1.65
   H+ + Phosphatidylserine (dihexadec-9-enoyl, n-C16:1) → CO2 + Phosphatidylethanolamine (dihexadec-9enoyl, n-C16:1)  (cytosol)
   Genes: k141_101_151

50. Acylphosphatase (C16:1)
   H2O + Hexadecanoyl-phosphate (n-C16:1) → 2 H+ + Hexadecenoate (n-C16:1) + Phosphate  (cytosol)
   Genes: k141_216_99

51. 2-acyl-glycerophospho-ethanolamine acyltransferase (n-C16:1)
   2-Acyl-sn-glycero-3-phosphoethanolamine (n-C16:1) + ATP + Hexadecenoate (n-C16:1) → AMP + Phosphatidylethanolamine (dihexadec-9enoyl, n-C16:1) + Diphosphate  (cytosol)
   Genes: k141_145_164

52. 2-acyl-glycerophospho-glycerol acyltransferase (n-C16:1)
   2-Acyl-sn-glycero-3-phosphoglycerol (n-C16:1) + ATP + Hexadecenoate (n-C16:1) → AMP + Phosphatidylglycerol (dihexadec-9-enoyl, n-C16:1) + Diphosphate  (cytosol)
   Genes: k141_145_164

53. Aldose reductase (acetol)
   Acetol cytosol + H+ + NADH → (R)-Propane-1,2-diol + NAD+  (cytosol)
   Genes: k141_212_116

54. Glycerophosphodiester phosphodiesterase (Glycerophosphocholine), EC 3.1.4.2, 3.1.4.46
   Sn-Glycero-3-phosphocholine + H2O → Choline + Glycerol 3-phosphate + H+  (cytosol)
   Genes: k141_29_105 or k141_95_10

55. Glycerol-3-phosphate acyltransferase (C12:0), EC 2.3.1.15
   Dodecanoyl-ACP (n-C12:0ACP) + Glycerol 3-phosphate → 1-dodecanoyl-sn-glycerol 3-phosphate + Acyl carrier protein  (cytosol)
   Genes: k141_101_36 or k141_191_6 or (k141_101_36 and k141_191_2)

56. Glycerol-3-phosphate acyltransferase (C14:1), EC 2.3.1.15
   Glycerol 3-phosphate + Cis-tetradec-7-enoyl-[acyl-carrier protein] (n-C14:1) → 1-tetradec-7-enoyl-sn-glycerol 3-phosphate + Acyl carrier protein  (cytosol)
   Genes: k141_101_36 or (k141_101_36 and k141_191_2)

57. Glycerol-3-phosphate acyltransferase (C16:1), EC 2.3.1.15
   Glycerol 3-phosphate + Cis-hexadec-9-enoyl-[acyl-carrier protein] (n-C16:1) → 1-hexadec-9-enoyl-sn-glycerol 3-phosphate + Acyl carrier protein  (cytosol)
   Genes: k141_101_36 or k141_191_6 or (k141_101_36 and k141_191_2)

58. Glycerol 3 phosphate dehydrogenase  NAD, EC 1.1.1.8, 1.1.1.94
   Dihydroxyacetone phosphate + H+ + NADH ⇌ Glycerol 3-phosphate + NAD+  (cytosol)
   Genes: k141_121_46

59. Glycerol 3 phosphate dehydrogenase  menaquinone 7
   Glycerol 3-phosphate + Menaquinone 7 → Dihydroxyacetone phosphate + Menaquinol 7  (cytosol)
   Genes: k141_29_131

60. Phosphatidylglycerol synthase (n-C14:0)
   CDP-1,2-ditetradecanoylglycerol + Glycerol 3-phosphate → CMP + H+ + Phosphatidylglycerophosphate (ditetradecanoyl, n-C14:0)  (cytosol)
   Genes: k141_269_297

61. Phosphatidylglycerol phosphate phosphatase (n-C14:0)
   H2O + Phosphatidylglycerophosphate (ditetradecanoyl, n-C14:0) → Phosphatidylglycerol (ditetradecanoyl, n-C14:0) + Phosphate  (cytosol)
   Genes: k141_231_95 or k141_24_121

62. Phosphatidylglycerol synthase (n-C16:0), EC 2.7.8.5
   CDP-1,2-dihexadecanoylglycerol + Glycerol 3-phosphate → CMP + H+ + Phosphatidylglycerophosphate (dihexadecanoyl, n-C16:0)  (cytosol)
   Genes: k141_269_297

63. Phosphatidylglycerol phosphate phosphatase (n-C16:0), EC 3.1.3.27
   H2O + Phosphatidylglycerophosphate (dihexadecanoyl, n-C16:0) → Phosphatidylglycerol (dihexadecanoyl, n-C16:0) + Phosphate  (cytosol)
   Genes: k141_231_95 or k141_24_121

64. Phosphatidylglycerol synthase (n-C18:0), EC 2.7.8.5
   CDP-1,2-dioctadecanoylglycerol + Glycerol 3-phosphate → CMP + H+ + Phosphatidylglycerophosphate (dioctadecanoyl, n-C18:0)  (cytosol)
   Genes: k141_269_297

65. Phosphatidylglycerol phosphate phosphatase (n-C18:0), EC 3.1.3.27
   H2O + Phosphatidylglycerophosphate (dioctadecanoyl, n-C18:0) → Phosphatidylglycerol (dioctadecanoyl, n-C18:0) + Phosphate  (cytosol)
   Genes: k141_231_95 or k141_24_121

66. Phosphatidylglycerol synthase (n-C18:1), EC 2.7.8.5
   CDP-1,2-dioctadec-11-enoylglycerol + Glycerol 3-phosphate → CMP + H+ + Phosphatidylglycerophosphate (dioctadec-11-enoyl, n-C18:1)  (cytosol)
   Genes: k141_269_297

67. Phosphatidylglycerol phosphate phosphatase (n-C18:1), EC 3.1.3.27
   H2O + Phosphatidylglycerophosphate (dioctadec-11-enoyl, n-C18:1) → Phosphatidylglycerol (dioctadec-11-enoyl, n-C18:1) + Phosphate  (cytosol)
   Genes: k141_231_95 or k141_24_121

68. Glycerophosphodiester phosphodiesterase (Glycerophosphocholine), EC 3.1.4.2, 3.1.4.46
   Sn-Glycero-3-phosphocholine + H2O → Choline + Glycerol 3-phosphate + H+  (periplasm)
   Genes: k141_95_10

69. Glycerophosphodiester phosphodiesterase (Glycerophosphoserine), EC 3.1.4.46
   Glycerophosphoserine + H2O → Glycerol 3-phosphate + H+ + L-Serine  (cytosol)
   Genes: k141_29_105 or k141_95_10

70. Glycerophosphodiester phosphodiesterase (Glycerophosphoserine), EC 3.1.4.46
   Glycerophosphoserine + H2O → Glycerol 3-phosphate + H+ + L-Serine  (periplasm)
   Genes: k141_95_10

71. Glycerophosphodiester phosphodiesterase (Glycerophosphoinositol), EC 3.1.4.44
   Sn-Glycero-3-phospho-1-inositol + H2O → Glycerol 3-phosphate + H+ + Myo-Inositol  (cytosol)
   Genes: k141_29_105 or k141_95_10

72. Glycerophosphodiester phosphodiesterase (Glycerophosphoinositol), EC 3.1.4.44
   Sn-Glycero-3-phospho-1-inositol + H2O → Glycerol 3-phosphate + H+ + Myo-Inositol  (periplasm)
   Genes: k141_95_10

73. Lysophospholipase L2 (2-acylglycerophosphotidate, n-C12:0), EC 3.1.1.5
   2-dodecanoyl-sn-glycerol 3-phosphate + H2O → Dodecanoate (n-C12:0) + Glycerol 3-phosphate + 2 H+  (cytosol)
   Genes: k141_223_24

74. Lysophospholipase L2 (2-acylglycerophosphotidate, n-C14:1), EC 3.1.1.5
   2-tetradec-7-enoyl-sn-glycerol 3-phosphate + H2O → Glycerol 3-phosphate + 2 H+ + Tetradecenoate (n-C14:1)  (cytosol)
   Genes: k141_223_24

75. Lysophospholipase L2 (2-acylglycerophosphotidate, n-C16:1)
   2-hexadec-9-enoyl-sn-glycerol 3-phosphate + H2O → Glycerol 3-phosphate + 2 H+ + Hexadecenoate (n-C16:1)  (cytosol)
   Genes: k141_223_24

76. Lysophospholipase L2 (2-acylglycerophosphoethanolamine, n-C12:0)
   2-Acyl-sn-glycero-3-phosphoethanolamine (n-C12:0) + H2O → Dodecanoate (n-C12:0) + Sn-Glycero-3-phosphoethanolamine + H+  (cytosol)
   Genes: k141_223_24

77. Glycerophosphodiester phosphodiesterase (Glycerophosphoethanolamine), EC 3.1.4.2, 3.1.4.46
   Sn-Glycero-3-phosphoethanolamine + H2O → Ethanolamine + Glycerol 3-phosphate + H+  (cytosol)
   Genes: k141_29_105 or k141_95_10

78. Lysophospholipase L2 (2-acylglycerophosphoethanolamine, n-C14:1)
   2-Acyl-sn-glycero-3-phosphoethanolamine (n-C14:1) + H2O → Sn-Glycero-3-phosphoethanolamine + H+ + Tetradecenoate (n-C14:1)  (cytosol)
   Genes: k141_223_24

79. Lysophospholipase L2 (2-acylglycerophosphoethanolamine, n-C16:1)
   2-Acyl-sn-glycero-3-phosphoethanolamine (n-C16:1) + H2O → Sn-Glycero-3-phosphoethanolamine + H+ + Hexadecenoate (n-C16:1)  (cytosol)
   Genes: k141_223_24

80. Lysophospholipase L2 (2-acylglycerophosphoglycerol, n-C12:0)
   2-Acyl-sn-glycero-3-phosphoglycerol (n-C12:0) + H2O → Dodecanoate (n-C12:0) + Glycerophosphoglycerol + H+  (cytosol)
   Genes: k141_223_24

81. Glycerophosphodiester phosphodiesterase (Glycerophosphoglycerol), EC 3.1.4.46
   Glycerophosphoglycerol + H2O → Glycerol 3-phosphate + Glycerol + H+  (cytosol)
   Genes: k141_29_105 or k141_95_10

82. Lysophospholipase L2 (2-acylglycerophosphoglycerol, n-C14:1)
   2-Acyl-sn-glycero-3-phosphoglycerol (n-C14:1) + H2O → Glycerophosphoglycerol + H+ + Tetradecenoate (n-C14:1)  (cytosol)
   Genes: k141_223_24

83. Lysophospholipase L2 (2-acylglycerophosphoglycerol, n-C16:1)
   2-Acyl-sn-glycero-3-phosphoglycerol (n-C16:1) + H2O → Glycerophosphoglycerol + H+ + Hexadecenoate (n-C16:1)  (cytosol)
   Genes: k141_223_24

84. Phosphatidylglycerol phosphate phosphatase (periplasm, n-C14:0), EC 3.1.3.27
   H2O + Phosphatidylglycerophosphate (didodecanoyl, n-C12:0) → Phosphatidylglycerol (didodecanoyl, n-C12:0) + Phosphate  (periplasm)
   Genes: k141_231_95 or k141_24_121

85. Cardiolipin synthase (periplasmic, n-C12:0)
   2 Phosphatidylglycerol (didodecanoyl, n-C12:0) ⇌ Cardiolipin (tetradodecanoyl, n-C12:0) + Glycerol  (periplasm)
   Genes: k141_18_10 or k141_216_39 or k141_27_17

86. Cardiolipin hydrolase (periplasm, n-C12:0)
   Cardiolipin (tetradodecanoyl, n-C12:0) + H2O → H+ + 1,2-didodecanoyl-sn-glycerol 3-phosphate + Phosphatidylglycerol (didodecanoyl, n-C12:0)  (periplasm)

87. Phospholipase A1 (phosphatidate, n-C12:0) (periplasm), EC 3.1.1.32
   H2O + 1,2-didodecanoyl-sn-glycerol 3-phosphate → 2-dodecanoyl-sn-glycerol 3-phosphate + Dodecanoate (n-C12:0)  (periplasm)
   Genes: k141_223_28

88. Phospholipase A2 (phosphatidate, n-C12:0) (periplasm), EC 3.1.1.4
   H2O + 1,2-didodecanoyl-sn-glycerol 3-phosphate → 1-dodecanoyl-sn-glycerol 3-phosphate + Dodecanoate (n-C12:0) + H+  (periplasm)
   Genes: k141_223_28

89. Lysophospholipase L1 (2-acylglycerophosphotidate, n-C12:0) (periplasm), EC 3.1.1.5
   1-dodecanoyl-sn-glycerol 3-phosphate + H2O → Dodecanoate (n-C12:0) + Glycerol 3-phosphate + H+  (periplasm)
   Genes: k141_231_12

90. Phospholipase A1 (phosphatidylglycerol, n-C12:0) (periplasm)
   H2O + Phosphatidylglycerol (didodecanoyl, n-C12:0) → 2-Acyl-sn-glycero-3-phosphoglycerol (n-C12:0) + Dodecanoate (n-C12:0) + H+  (periplasm)
   Genes: k141_223_28

91. Phospholipase A2 (phosphatidylglycerol, n-C12:0) (periplasm)
   H2O + Phosphatidylglycerol (didodecanoyl, n-C12:0) → 1-Acyl-sn-glycero-3-phosphoglycerol (n-C12:0) + Dodecanoate (n-C12:0) + H+  (periplasm)
   Genes: k141_223_28

92. Lysophospholipase L1 (2-acylglycerophosphoglycerol, n-C12:0) (periplasm)
   1-Acyl-sn-glycero-3-phosphoglycerol (n-C12:0) + H2O → Dodecanoate (n-C12:0) + Glycerophosphoglycerol + H+  (periplasm)
   Genes: k141_231_12

93. Glycerophosphodiester phosphodiesterase (Glycerophosphoglycerol), EC 3.1.4.46
   Glycerophosphoglycerol + H2O → Glycerol 3-phosphate + Glycerol + H+  (periplasm)
   Genes: k141_95_10

94. Cardiolipin synthase (periplasmic, n-C14:0)
   2 Phosphatidylglycerol (ditetradecanoyl, n-C14:0) ⇌ Cardiolipin (tetratetradecanoyl, n-C14:0) + Glycerol  (periplasm)
   Genes: k141_18_10 or k141_216_39 or k141_27_17

95. Cardiolipin hydrolase (periplasm, n-C14:0)
   Cardiolipin (tetratetradecanoyl, n-C14:0) + H2O → H+ + 1,2-ditetradecanoyl-sn-glycerol 3-phosphate + Phosphatidylglycerol (ditetradecanoyl, n-C14:0)  (periplasm)

96. Phosphatidate phosphatase (periplasmic, n-C14:0)
   H2O + 1,2-ditetradecanoyl-sn-glycerol 3-phosphate → 1,2-Diacyl-sn-glycerol (ditetradecanoyl, n-C14:0) + Phosphate  (periplasm)
   Genes: k141_24_121

97. Phospholipase A1 (phosphatidylglycerol, n-C14:0) (periplasm)
   H2O + Phosphatidylglycerol (ditetradecanoyl, n-C14:0) → 2-Acyl-sn-glycero-3-phosphoglycerol (n-C14:0) + H+ + Tetradecanoate (n-C14:0)  (periplasm)
   Genes: k141_223_28

98. Cardiolipin synthase (periplasmic, n-C14:1)
   2 Phosphatidylglycerol (ditetradec-7-enoyl, n-C14:1) ⇌ Cardiolipin (tetratetradec-7-enoyl, n-C14:1) + Glycerol  (periplasm)
   Genes: k141_18_10 or k141_216_39 or k141_27_17

99. Cardiolipin hydrolase (periplasm, n-C14:1)
   Cardiolipin (tetratetradec-7-enoyl, n-C14:1) + H2O → H+ + 1,2-ditetradec-7-enoyl-sn-glycerol 3-phosphate + Phosphatidylglycerol (ditetradec-7-enoyl, n-C14:1)  (periplasm)

100. Phospholipase A1 (phosphatidate, n-C14:1) (periplasm), EC 3.1.1.32
   H2O + 1,2-ditetradec-7-enoyl-sn-glycerol 3-phosphate → 2-tetradec-7-enoyl-sn-glycerol 3-phosphate + Tetradecenoate (n-C14:1)  (periplasm)
   Genes: k141_223_28

101. Phospholipase A2 (phosphatidate, n-C14:1) (periplasm), EC 3.1.1.4
   H2O + 1,2-ditetradec-7-enoyl-sn-glycerol 3-phosphate → 1-tetradec-7-enoyl-sn-glycerol 3-phosphate + H+ + Tetradecenoate (n-C14:1)  (periplasm)
   Genes: k141_223_28

102. Lysophospholipase L1 (2-acylglycerophosphotidate, n-C14:1) (periplasm), EC 3.1.1.5
   1-tetradec-7-enoyl-sn-glycerol 3-phosphate + H2O → Glycerol 3-phosphate + H+ + Tetradecenoate (n-C14:1)  (periplasm)
   Genes: k141_231_12

103. Phospholipase A1 (phosphatidylglycerol, n-C14:1) (periplasm)
   H2O + Phosphatidylglycerol (ditetradec-7-enoyl, n-C14:1) → 2-Acyl-sn-glycero-3-phosphoglycerol (n-C14:1) + H+ + Tetradecenoate (n-C14:1)  (periplasm)
   Genes: k141_223_28

104. Phospholipase A2 (phosphatidylglycerol, n-C14:1) (periplasm)
   H2O + Phosphatidylglycerol (ditetradec-7-enoyl, n-C14:1) → 1-Acyl-sn-glycero-3-phosphoglycerol (n-C14:1) + H+ + Tetradecenoate (n-C14:1)  (periplasm)
   Genes: k141_223_28

105. Lysophospholipase L1 (2-acylglycerophosphoglycerol, n-C14:1) (periplasm)
   1-Acyl-sn-glycero-3-phosphoglycerol (n-C14:1) + H2O → Glycerophosphoglycerol + H+ + Tetradecenoate (n-C14:1)  (periplasm)
   Genes: k141_231_12

106. Cardiolipin synthase (periplasmic, n-C16:0)
   2 Phosphatidylglycerol (dihexadecanoyl, n-C16:0) ⇌ Cardiolipin (tetrahexadecanoyl, n-C16:0) + Glycerol  (periplasm)
   Genes: k141_18_10 or k141_216_39 or k141_27_17

107. Cardiolipin hydrolase (periplasm, n-C16:0)
   Cardiolipin (tetrahexadecanoyl, n-C16:0) + H2O → H+ + 1,2-dihexadecanoyl-sn-glycerol 3-phosphate + Phosphatidylglycerol (dihexadecanoyl, n-C16:0)  (periplasm)

108. Phosphatidate phosphatase (periplasmic, n-C16:0), EC 3.1.3.4
   H2O + 1,2-dihexadecanoyl-sn-glycerol 3-phosphate → 1,2-Diacyl-sn-glycerol (dihexadecanoyl, n-C16:0) + Phosphate  (periplasm)
   Genes: k141_24_121

109. Phospholipase A1 (phosphatidylglycerol, n-C16:0) (periplasm)
   H2O + Phosphatidylglycerol (dihexadecanoyl, n-C16:0) → 2-Acyl-sn-glycero-3-phosphoglycerol (n-C16:0) + H+ + Hexadecanoate (n-C16:0)  (periplasm)
   Genes: k141_223_28

110. Cardiolipin synthase (periplasmic, n-C16:1)
   2 Phosphatidylglycerol (dihexadec-9-enoyl, n-C16:1) ⇌ Cardiolipin (tetrahexadec-9-enoyl, n-C16:1) + Glycerol  (periplasm)
   Genes: k141_18_10 or k141_216_39 or k141_27_17

111. Cardiolipin hydrolase (periplasm, n-C16:1)
   Cardiolipin (tetrahexadec-9-enoyl, n-C16:1) + H2O → H+ + 1,2-dihexadec-9-enoyl-sn-glycerol 3-phosphate + Phosphatidylglycerol (dihexadec-9-enoyl, n-C16:1)  (periplasm)

112. Phospholipase A1 (phosphatidate, n-C16:1) (periplasm)
   H2O + 1,2-dihexadec-9-enoyl-sn-glycerol 3-phosphate → 2-hexadec-9-enoyl-sn-glycerol 3-phosphate + Hexadecenoate (n-C16:1)  (periplasm)
   Genes: k141_223_28

113. Phospholipase A2 (phosphatidate, n-C16:1) (periplasm)
   H2O + 1,2-dihexadec-9-enoyl-sn-glycerol 3-phosphate → 1-hexadec-9-enoyl-sn-glycerol 3-phosphate + H+ + Hexadecenoate (n-C16:1)  (periplasm)
   Genes: k141_223_28

114. Lysophospholipase L1 (2-acylglycerophosphotidate, n-C16:1) (periplasm)
   1-hexadec-9-enoyl-sn-glycerol 3-phosphate + H2O → Glycerol 3-phosphate + H+ + Hexadecenoate (n-C16:1)  (periplasm)
   Genes: k141_231_12

115. Phospholipase A1 (phosphatidylglycerol, n-C16:1) (periplasm)
   H2O + Phosphatidylglycerol (dihexadec-9-enoyl, n-C16:1) → 2-Acyl-sn-glycero-3-phosphoglycerol (n-C16:1) + H+ + Hexadecenoate (n-C16:1)  (periplasm)
   Genes: k141_223_28

116. Phospholipase A2 (phosphatidylglycerol, n-C16:1) (periplasm)
   H2O + Phosphatidylglycerol (dihexadec-9-enoyl, n-C16:1) → 1-Acyl-sn-glycero-3-phosphoglycerol (n-C16:1) + H+ + Hexadecenoate (n-C16:1)  (periplasm)
   Genes: k141_223_28

117. Lysophospholipase L1 (2-acylglycerophosphoglycerol, n-C16:1) (periplasm)
   1-Acyl-sn-glycero-3-phosphoglycerol (n-C16:1) + H2O → Glycerophosphoglycerol + H+ + Hexadecenoate (n-C16:1)  (periplasm)
   Genes: k141_231_12

118. Cardiolipin synthase (periplasmic, n-C18:0)
   2 Phosphatidylglycerol (dioctadecanoyl, n-C18:0) ⇌ Cardiolipin (tetraoctadecanoyl, n-C18:0) + Glycerol  (periplasm)
   Genes: k141_18_10 or k141_216_39 or k141_27_17

119. Cardiolipin hydrolase (periplasm, n-C18:0)
   Cardiolipin (tetraoctadecanoyl, n-C18:0) + H2O → H+ + 1,2-dioctadecanoyl-sn-glycerol 3-phosphate + Phosphatidylglycerol (dioctadecanoyl, n-C18:0)  (periplasm)

120. Phosphatidate phosphatase (periplasmic, n-C18:0)
   H2O + 1,2-dioctadecanoyl-sn-glycerol 3-phosphate → 1,2-Diacyl-sn-glycerol (dioctadecanoyl, n-C18:0) + Phosphate  (periplasm)
   Genes: k141_24_121

121. Phospholipase A1 (phosphatidylglycerol, n-C18:0) (periplasm)
   H2O + Phosphatidylglycerol (dioctadecanoyl, n-C18:0) → 2-Acyl-sn-glycero-3-phosphoglycerol (n-C18:0) + H+ + Octadecanoate (n-C18:0)  (periplasm)
   Genes: k141_223_28

122. Cardiolipin synthase (periplasmic, n-C18:1)
   2 Phosphatidylglycerol (dioctadec-11-enoyl, n-C18:1) ⇌ Cardiolipin (tetraoctadec-11-enoyl, n-C18:1) + Glycerol  (periplasm)
   Genes: k141_18_10 or k141_216_39 or k141_27_17

123. Cardiolipin hydrolase (periplasm, n-C18:1)
   Cardiolipin (tetraoctadec-11-enoyl, n-C18:1) + H2O → H+ + 1,2-dioctadec-11-enoyl-sn-glycerol 3-phosphate + Phosphatidylglycerol (dioctadec-11-enoyl, n-C18:1)  (periplasm)

124. Phosphatidate phosphatase (periplasmic, n-C18:1)
   H2O + 1,2-dioctadec-11-enoyl-sn-glycerol 3-phosphate → 1,2-Diacyl-sn-glycerol (dioctadec-11-enoyl, n-C18:1) + Phosphate  (periplasm)
   Genes: k141_24_121

125. Phospholipase A1 (phosphatidylglycerol, n-C18:1) (periplasm)
   H2O + Phosphatidylglycerol (dioctadec-11-enoyl, n-C18:1) → 2-Acyl-sn-glycero-3-phosphoglycerol (n-C18:1) + H+ + Octadecenoate (n-C18:1)  (periplasm)
   Genes: k141_223_28

126. Phosphatidylglycerol phosphate phosphatase (periplasm, n-C14:0)
   H2O + Phosphatidylglycerophosphate (ditetradecanoyl, n-C14:0) → Phosphatidylglycerol (ditetradecanoyl, n-C14:0) + Phosphate  (periplasm)
   Genes: k141_231_95 or k141_24_121

127. Phosphatidylglycerol phosphate phosphatase (periplasm, n-C14:1)
   H2O + Phosphatidylglycerophosphate (ditetradec-7-enoyl, n-C14:1) → Phosphatidylglycerol (ditetradec-7-enoyl, n-C14:1) + Phosphate  (periplasm)
   Genes: k141_231_95 or k141_24_121

128. Phosphatidylglycerol phosphate phosphatase (periplasm, n-C16:0), EC 3.1.3.27
   H2O + Phosphatidylglycerophosphate (dihexadecanoyl, n-C16:0) → Phosphatidylglycerol (dihexadecanoyl, n-C16:0) + Phosphate  (periplasm)
   Genes: k141_231_95 or k141_24_121

129. Phosphatidylglycerol phosphate phosphatase (periplasm, n-C16:1), EC 3.1.3.27
   H2O + Phosphatidylglycerophosphate (dihexadec-9-enoyl, n-C16:1) → Phosphatidylglycerol (dihexadec-9-enoyl, n-C16:1) + Phosphate  (periplasm)
   Genes: k141_231_95 or k141_24_121

130. Phosphatidylglycerol phosphate phosphatase (periplasm, n-C18:0), EC 3.1.3.27
   H2O + Phosphatidylglycerophosphate (dioctadecanoyl, n-C18:0) → Phosphatidylglycerol (dioctadecanoyl, n-C18:0) + Phosphate  (periplasm)
   Genes: k141_231_95 or k141_24_121

131. Phosphatidylglycerol phosphate phosphatase (periplasm, n-C18:1), EC 3.1.3.27
   H2O + Phosphatidylglycerophosphate (dioctadec-11-enoyl, n-C18:1) → Phosphatidylglycerol (dioctadec-11-enoyl, n-C18:1) + Phosphate  (periplasm)
   Genes: k141_231_95 or k141_24_121

132. Phospholipase A1 (phosphatidylethanolamine, n-C12:0) (periplasm)
   H2O + Phosphatidylethanolamine (didodecanoyl, n-C12:0) → 2-Acyl-sn-glycero-3-phosphoethanolamine (n-C12:0) + Dodecanoate (n-C12:0) + H+  (periplasm)
   Genes: k141_223_28

133. Phospholipase A1 (phosphatidylethanolamine, n-C14:0) (periplasm)
   H2O + Phosphatidylethanolamine (ditetradecanoyl, n-C14:0) → 2-Acyl-sn-glycero-3-phosphoethanolamine (n-C14:0) + H+ + Tetradecanoate (n-C14:0)  (periplasm)
   Genes: k141_223_28

134. Phospholipase A1 (phosphatidylethanolamine, n-C14:1) (periplasm)
   H2O + Phosphatidylethanolamine (ditetradec-7-enoyl, n-C14:1) → 2-Acyl-sn-glycero-3-phosphoethanolamine (n-C14:1) + H+ + Tetradecenoate (n-C14:1)  (periplasm)
   Genes: k141_223_28

135. Phospholipase A1 (phosphatidylethanolamine, n-C16:0) (periplasm), EC 3.1.1.32
   H2O + Phosphatidylethanolamine (dihexadecanoyl, n-C16:0) → 2-Acyl-sn-glycero-3-phosphoethanolamine (n-C16:0) + H+ + Hexadecanoate (n-C16:0)  (periplasm)
   Genes: k141_223_28

136. Phospholipase A1 (phosphatidylethanolamine, n-C16:1) (periplasm)
   H2O + Phosphatidylethanolamine (dihexadec-9enoyl, n-C16:1) → 2-Acyl-sn-glycero-3-phosphoethanolamine (n-C16:1) + H+ + Hexadecenoate (n-C16:1)  (periplasm)
   Genes: k141_223_28

137. Phospholipase A1 (phosphatidylethanolamine, n-C18:0) (periplasm), EC 3.1.1.32
   H2O + Phosphatidylethanolamine (dioctadecanoyl, n-C18:0) → 2-Acyl-sn-glycero-3-phosphoethanolamine (n-C18:0) + H+ + Octadecanoate (n-C18:0)  (periplasm)
   Genes: k141_223_28

138. Phospholipase A1 (phosphatidylethanolamine, n-C18:1) (periplasm)
   H2O + Phosphatidylethanolamine (dioctadec-11-enoyl, n-C18:1) → 2-Acyl-sn-glycero-3-phosphoethanolamine (n-C18:1) + H+ + Octadecenoate (n-C18:1)  (periplasm)
   Genes: k141_223_28

139. Phospholipase A2 (phosphatidylethanolamine, n-C12:0) (periplasm)
   H2O + Phosphatidylethanolamine (didodecanoyl, n-C12:0) → 1-Acyl-sn-glycero-3-phosphoethanolamine (n-C12:0) + Dodecanoate (n-C12:0) + H+  (periplasm)
   Genes: k141_223_28

140. Lysophospholipase L1 (2-acylglycerophosphoethanolamine, n-C12:0) (periplasm)
   1-Acyl-sn-glycero-3-phosphoethanolamine (n-C12:0) + H2O → Dodecanoate (n-C12:0) + Sn-Glycero-3-phosphoethanolamine + H+  (periplasm)
   Genes: k141_231_12

141. Glycerophosphodiester phosphodiesterase (Glycerophosphoethanolamine), EC 3.1.4.2, 3.1.4.46
   Sn-Glycero-3-phosphoethanolamine + H2O → Ethanolamine + Glycerol 3-phosphate + H+  (periplasm)
   Genes: k141_95_10

142. Phospholipase A2 (phosphatidylethanolamine, n-C14:1) (periplasm)
   H2O + Phosphatidylethanolamine (ditetradec-7-enoyl, n-C14:1) → 1-Acyl-sn-glycero-3-phosphoethanolamine (n-C14:1) + H+ + Tetradecenoate (n-C14:1)  (periplasm)
   Genes: k141_223_28

143. Lysophospholipase L1 (2-acylglycerophosphoethanolamine, n-C14:1) (periplasm)
   1-Acyl-sn-glycero-3-phosphoethanolamine (n-C14:1) + H2O → Sn-Glycero-3-phosphoethanolamine + H+ + Tetradecenoate (n-C14:1)  (periplasm)
   Genes: k141_231_12

144. Phospholipase A2 (phosphatidylethanolamine, n-C16:1) (periplasm)
   H2O + Phosphatidylethanolamine (dihexadec-9enoyl, n-C16:1) → 1-Acyl-sn-glycero-3-phosphoethanolamine (n-C16:1) + H+ + Hexadecenoate (n-C16:1)  (periplasm)
   Genes: k141_223_28

145. Lysophospholipase L1 (2-acylglycerophosphoethanolamine, n-C16:1) (periplasm)
   1-Acyl-sn-glycero-3-phosphoethanolamine (n-C16:1) + H2O → Sn-Glycero-3-phosphoethanolamine + H+ + Hexadecenoate (n-C16:1)  (periplasm)
   Genes: k141_231_12

146. CDP-Diacylglycerol pyrophostatase (n-C14:0), EC 3.6.1.26
   CDP-1,2-ditetradecanoylglycerol + H2O → CMP + 2 H+ + 1,2-ditetradecanoyl-sn-glycerol 3-phosphate  (cytosol)
   Genes: k141_212_85

147. CDP-diacylglycerol synthetase (n-C14:0), EC 2.7.7.41
   CTP + H+ + 1,2-ditetradecanoyl-sn-glycerol 3-phosphate → CDP-1,2-ditetradecanoylglycerol + Diphosphate  (cytosol)
   Genes: k141_240_27 or k141_24_50

148. Phosphatidate phosphatase (n-C14:0)
   H2O + 1,2-ditetradecanoyl-sn-glycerol 3-phosphate → 1,2-Diacyl-sn-glycerol (ditetradecanoyl, n-C14:0) + Phosphate  (cytosol)
   Genes: k141_24_121

149. Diacylglycerol kinase (n-C14:0)
   1,2-Diacyl-sn-glycerol (ditetradecanoyl, n-C14:0) + ATP → ADP + H+ + 1,2-ditetradecanoyl-sn-glycerol 3-phosphate  (cytosol)
   Genes: k141_101_37

150. CDP-Diacylglycerol pyrophostatase (n-C16:0), EC 3.6.1.26
   CDP-1,2-dihexadecanoylglycerol + H2O → CMP + 2 H+ + 1,2-dihexadecanoyl-sn-glycerol 3-phosphate  (cytosol)
   Genes: k141_212_85

151. CDP-diacylglycerol synthetase (n-C16:0), EC 2.7.7.41
   CTP + H+ + 1,2-dihexadecanoyl-sn-glycerol 3-phosphate → CDP-1,2-dihexadecanoylglycerol + Diphosphate  (cytosol)
   Genes: k141_240_27 or k141_24_50

152. Phosphatidate phosphatase (n-C16:0), EC 3.1.3.4
   H2O + 1,2-dihexadecanoyl-sn-glycerol 3-phosphate → 1,2-Diacyl-sn-glycerol (dihexadecanoyl, n-C16:0) + Phosphate  (cytosol)
   Genes: k141_24_121

153. Diacylglycerol kinase (n-C16:0), EC 2.7.1.107
   1,2-Diacyl-sn-glycerol (dihexadecanoyl, n-C16:0) + ATP → ADP + H+ + 1,2-dihexadecanoyl-sn-glycerol 3-phosphate  (cytosol)
   Genes: k141_101_37 or k141_95_164

154. CDP-Diacylglycerol pyrophostatase (n-C18:0), EC 3.6.1.26
   CDP-1,2-dioctadecanoylglycerol + H2O → CMP + 2 H+ + 1,2-dioctadecanoyl-sn-glycerol 3-phosphate  (cytosol)
   Genes: k141_212_85

155. CDP-diacylglycerol synthetase (n-C18:0), EC 2.7.7.41
   CTP + H+ + 1,2-dioctadecanoyl-sn-glycerol 3-phosphate → CDP-1,2-dioctadecanoylglycerol + Diphosphate  (cytosol)
   Genes: k141_240_27 or k141_24_50

156. Phosphatidate phosphatase (n-C18:0)
   H2O + 1,2-dioctadecanoyl-sn-glycerol 3-phosphate → 1,2-Diacyl-sn-glycerol (dioctadecanoyl, n-C18:0) + Phosphate  (cytosol)
   Genes: k141_24_121

157. Diacylglycerol kinase (n-C18:0)
   1,2-Diacyl-sn-glycerol (dioctadecanoyl, n-C18:0) + ATP → ADP + H+ + 1,2-dioctadecanoyl-sn-glycerol 3-phosphate  (cytosol)
   Genes: k141_101_37

158. CDP-Diacylglycerol pyrophostatase (n-C18:1), EC 3.6.1.26
   CDP-1,2-dioctadec-11-enoylglycerol + H2O → CMP + 2 H+ + 1,2-dioctadec-11-enoyl-sn-glycerol 3-phosphate  (cytosol)
   Genes: k141_212_85

159. CDP-diacylglycerol synthetase (n-C18:1), EC 2.7.7.41
   CTP + H+ + 1,2-dioctadec-11-enoyl-sn-glycerol 3-phosphate → CDP-1,2-dioctadec-11-enoylglycerol + Diphosphate  (cytosol)
   Genes: k141_240_27 or k141_24_50

160. Phosphatidate phosphatase (n-C18:1)
   H2O + 1,2-dioctadec-11-enoyl-sn-glycerol 3-phosphate → 1,2-Diacyl-sn-glycerol (dioctadec-11-enoyl, n-C18:1) + Phosphate  (cytosol)
   Genes: k141_24_121

161. Diacylglycerol kinase (n-C18:1)
   1,2-Diacyl-sn-glycerol (dioctadec-11-enoyl, n-C18:1) + ATP → ADP + H+ + 1,2-dioctadec-11-enoyl-sn-glycerol 3-phosphate  (cytosol)
   Genes: k141_101_37

Genes: k141_145_165, k141_145_164, k141_191_6, k141_191_2, k141_150_12, k141_212_116, k141_150_49, k141_216_99, k141_212_85, k141_18_10, k141_216_39, k141_27_17, k141_101_37, k141_95_164, k141_240_27, k141_24_50, k141_101_36, k141_121_46, k141_29_131, k141_29_105, k141_95_10, k141_231_12, k141_223_24, k141_24_121, k141_231_95, k141_269_297, k141_223_28, k141_101_151, k141_51_3